One subsystem of Pseudomonas_aeruginosa_W45909_SEED_model (liaochen1988/Source_code_for_Pseudomonas_Metabolomics_Paper), a genome-scale metabolic model of Pseudomonas aeruginosa: 5 reactions and 7 genes.
The model file names no subsystems; reactions are grouped by the subsystem or pathway that their identifiers have in BiGG, VMH, KEGG or MetaCyc, so a group may be only a fragment of its pathway.

- ATP + Acetate <-> ADP + Acetylphosphate in the cytosol_0. ATP:acetate phosphotransferase (EC 2.7.2.1, 2.7.2.15), encoded by fig|287.6636.peg.4741 or fig|287.6636.peg.2584.
- Phosphate + Acetyl-CoA <-> CoA + Acetylphosphate in the cytosol_0. acetyl CoA phosphate acetyltransferase (EC 2.3.1.8), encoded by fig|287.6636.peg.4742.
- Phosphate + Sulfoacetaldehyde <-> Sulfite + Acetylphosphate in the cytosol_0. acetyl phosphate sulfite S acetyltransferase acyl phosphate hydrolysing 2 oxoethyl forming (EC 2.3.3.15), encoded by fig|287.6636.peg.4780.
- L-Arginine + Taurine <-> Ornithine + Taurocyamine in the cytosol_0. L-arginine:taurine amidinotransferase (EC 2.1.4.1), encoded by fig|287.6636.peg.2322.
- O2 + 2-Oxoglutarate + Taurine -> CO2 + Succinate + Sulfite + Aminoacetaldehyde in the cytosol_0. Taurine, 2-oxoglutarate:O2 oxidoreductase (sulfite-forming) (EC 1.14.11.17), encoded by fig|287.6636.peg.1070 or fig|287.6636.peg.2973.

Genes: fig|287.6636.peg.4741, fig|287.6636.peg.2584, fig|287.6636.peg.2322, fig|287.6636.peg.4742, fig|287.6636.peg.4780, fig|287.6636.peg.1070, fig|287.6636.peg.2973

Subsystem: Taurine and hypotaurine metabolism